392828.3 (emmamglass/ProbioticsAndWomensHealth): Fatty acid biosynthesis
Organism: Actinomadura chibensis
35 reactions and 84 genes.
The model file names no subsystems; reactions are grouped by the subsystem or pathway that their identifiers have in BiGG, VMH, KEGG or MetaCyc, so a group may be only a fragment of its pathway.
The model names genes by KEGG entries, such as bxe:Bxe_C0867. These are probably homologs, not this organism's own genes.

- ATP + CoA + Palmitate -> PPi + Palmitoyl-CoA + AMP + H+ in the cytosol. Acyl-Coenzyme A Ligase (EC 6.2.1.3), encoded by bxe:Bxe_C0867 or paut:Pdca_08510 or psim:KR76_09810 or actw:F7P10_36380 or gah:GAH_00623 or bli:BL01325 or mdu:MDUV_36740 or nde:NIDE3128 or cuu:BKK79_12910 or sro:Sros_1465 or rme:Rmet_5140 or mva:Mvan_0943 or rop:ROP_36340 or pdx:Psed_5474 or ele:Elen_2879 or eyy:EGYY_03190 or rca:Rcas_3335 or tcu:Tcur_2088 or actw:F7P10_00950 or shy:SHJG_1194 or amq:AMETH_6087 or tcu:Tcur_1727 or shy:SHJG_0586 or naq:D0T90_10580 or rpf:Rpic12D_0116 or actw:F7P10_26205 or doe:DENOEST_1389 or aoi:AORI_6599 or svc:STVA_53560 or mgi:Mflv_0027 or actw:F7P10_07655 or rcr:NCTC10994_02945 or actw:F7P10_37890 or sbh:SBI_07635 or kal:KALB_6198 or rrs:RoseRS_2094.
- R-3-hydroxypalmitoyl-acyl-carrierprotein- + NADP + 2 H+ <-> 3-oxohexadecanoyl-acp + NADPH in the cytosol. (3R)-3-Hydroxypalmitoyl-[acyl-carrier-protein]:NADP+ oxidoreductase (EC 1.1.1.100, 2.3.1.85, 2.3.1.86), encoded by amih:CO731_04262 or cwo:Cwoe_2839 or pseq:AD006_17960 or snr:SNOUR_32090 or aja:AJAP_05520 or gez:FE251_14575 or actw:F7P10_39295 or bbe:BBR47_22080 or jli:EXU32_13100 or rup:DTQ70_24785 or phb:HYN04_06020 or actw:F7P10_03035 or cag:Cagg_2985 or nod:FOH10_15660 or cwo:Cwoe_4387 or leb:G7066_02255 or ndk:I601_0570 or halo:BWR19_05590 or sti:Sthe_3439 or slau:SLA_4094 or actw:F7P10_12890 or noo:FE634_04740 or bos:BSY19_907 or hah:Halar_2155 or halm:FCF25_12140 or sls:SLINC_7166 or hyh:D3Y59_07045 or rer:RER_51740 or bsd:BLASA_2571 or sma:SAVERM_7259 or dwd:DSCW_59070 or sbh:SBI_02687 or dwd:DSCW_59060 or sro:Sros_5938.
- Myristoyl-ACP + Malonyl-acyl-carrierprotein- <-> CO2 + 3-oxohexadecanoyl-acp + ACP in the cytosol. 3-oxoacyl-[acyl-carrier-protein] synthase (EC 2.3.1.179, 2.3.1.180, 2.3.1.41), encoded by actw:F7P10_07140 or ria:C7V51_07090 or salf:SMD44_07468.
- Malonyl-CoA + ACP + H+ <-> Malonyl-acyl-carrierprotein- + CoA in the cytosol. FabD (EC 2.3.1.39, 2.3.1.85, 2.3.1.86), encoded by actw:F7P10_07125 or noz:DMB37_29025 or sqz:FQU76_00425.
- Butyryl-ACP + Malonyl-acyl-carrierprotein- <-> CO2 + 3-Oxohexanoyl-[acp] + ACP in the cytosol. 3-oxo-hexanoyl-[acyl-carrier protein] synthase (EC 2.3.1.179, 2.3.1.180, 2.3.1.41), encoded by actw:F7P10_07140 or ria:C7V51_07090 or salf:SMD44_07468.
- D-3-Hydroxyhexanoyl-[acp] + NADP <-> 3-Oxohexanoyl-[acp] + NADPH in the cytosol. 3-Hydroxyhexanoyl-[Acyl-Carrier Protein] Reductase (EC 1.1.1.100, 2.3.1.85, 2.3.1.86), encoded by amih:CO731_04262 or cwo:Cwoe_2839 or pseq:AD006_17960 or snr:SNOUR_32090 or aja:AJAP_05520 or gez:FE251_14575 or actw:F7P10_39295 or bbe:BBR47_22080 or jli:EXU32_13100 or rup:DTQ70_24785 or phb:HYN04_06020 or actw:F7P10_03035 or cag:Cagg_2985 or nod:FOH10_15660 or cwo:Cwoe_4387 or leb:G7066_02255 or ndk:I601_0570 or halo:BWR19_05590 or sti:Sthe_3439 or slau:SLA_4094 or actw:F7P10_12890 or noo:FE634_04740 or bos:BSY19_907 or hah:Halar_2155 or halm:FCF25_12140 or sls:SLINC_7166 or hyh:D3Y59_07045 or rer:RER_51740 or bsd:BLASA_2571 or sma:SAVERM_7259 or dwd:DSCW_59070 or sbh:SBI_02687 or dwd:DSCW_59060 or sro:Sros_5938.
- Octanoyl-ACP + H2O <-> octanoate + H+ + ACP in the cytosol. Fatty-Acyl-Acp Hydrolase (N-C8:0) (EC 3.1.2.-, 3.1.2.14), encoded by sle:sle_09380.
- Decanoyl-ACP + H2O <-> Decanoate + H+ + ACP in the cytosol. Fatty-Acyl-Acp Hydrolase (N-C10:0) (EC 3.1.2.-, 3.1.2.14), encoded by sle:sle_09380.
- Dodecanoyl-ACP + H2O <-> ddca + H+ + ACP in the cytosol. 3.1.2.21-RXN (EC 3.1.2.14), encoded by sle:sle_09380.
- Octanoyl-ACP + Malonyl-acyl-carrierprotein- <-> CO2 + 3-oxodecanoyl-acp + ACP in the cytosol. 3-oxo-decanoyl-[acyl-carrier protein] synthase (EC 2.3.1.179, 2.3.1.180, 2.3.1.41), encoded by actw:F7P10_07140 or ria:C7V51_07090 or salf:SMD44_07468.
- (R)-3-Hydroxydecanoyl-[acyl-carrier protein] + NADP <-> 3-oxodecanoyl-acp + NADPH + H+ in the cytosol. (3R)-3-Hydroxydecanoyl-[acyl-carrier-protein]:NADP+ oxidoreductase (EC 1.1.1.100, 2.3.1.85, 2.3.1.86), encoded by amih:CO731_04262 or cwo:Cwoe_2839 or pseq:AD006_17960 or snr:SNOUR_32090 or aja:AJAP_05520 or gez:FE251_14575 or actw:F7P10_39295 or bbe:BBR47_22080 or jli:EXU32_13100 or rup:DTQ70_24785 or phb:HYN04_06020 or actw:F7P10_03035 or cag:Cagg_2985 or nod:FOH10_15660 or cwo:Cwoe_4387 or leb:G7066_02255 or ndk:I601_0570 or halo:BWR19_05590 or sti:Sthe_3439 or slau:SLA_4094 or actw:F7P10_12890 or noo:FE634_04740 or bos:BSY19_907 or hah:Halar_2155 or halm:FCF25_12140 or sls:SLINC_7166 or hyh:D3Y59_07045 or rer:RER_51740 or bsd:BLASA_2571 or sma:SAVERM_7259 or dwd:DSCW_59070 or sbh:SBI_02687 or dwd:DSCW_59060 or sro:Sros_5938.
- Dodecanoyl-ACP + Malonyl-acyl-carrierprotein- <-> CO2 + 3-oxotetradecanoyl-acp + ACP in the cytosol. Beta-Ketoacyl-Acp Synthetase (EC 2.3.1.179, 2.3.1.180, 2.3.1.41), encoded by actw:F7P10_07140 or ria:C7V51_07090 or salf:SMD44_07468.
- HMA + NADP <-> 3-oxotetradecanoyl-acp + NADPH in the cytosol. 3-Oxo-Meristoyl-[Acyl-Carrier Protein] Reductase (EC 1.1.1.100, 2.3.1.85, 2.3.1.86), encoded by amih:CO731_04262 or cwo:Cwoe_2839 or pseq:AD006_17960 or snr:SNOUR_32090 or aja:AJAP_05520 or gez:FE251_14575 or actw:F7P10_39295 or bbe:BBR47_22080 or jli:EXU32_13100 or rup:DTQ70_24785 or phb:HYN04_06020 or actw:F7P10_03035 or cag:Cagg_2985 or nod:FOH10_15660 or cwo:Cwoe_4387 or leb:G7066_02255 or ndk:I601_0570 or halo:BWR19_05590 or sti:Sthe_3439 or slau:SLA_4094 or actw:F7P10_12890 or noo:FE634_04740 or bos:BSY19_907 or hah:Halar_2155 or halm:FCF25_12140 or sls:SLINC_7166 or hyh:D3Y59_07045 or rer:RER_51740 or bsd:BLASA_2571 or sma:SAVERM_7259 or dwd:DSCW_59070 or sbh:SBI_02687 or dwd:DSCW_59060 or sro:Sros_5938.
- Hexanoyl-ACP + H+ + Malonyl-acyl-carrierprotein- <-> CO2 + 3-oxooctanoyl-acp + ACP in the cytosol. 3-oxo-octanoyl-[acyl-carrier protein] synthase (EC 2.3.1.179, 2.3.1.180, 2.3.1.41), encoded by actw:F7P10_07140 or ria:C7V51_07090 or salf:SMD44_07468.
- (R)-3-Hydroxyoctanoyl-[acyl-carrier protein] + NADP <-> 3-oxooctanoyl-acp + NADPH + H+ in the cytosol. (3R)-3-Hydroxyoctanoyl-[acyl-carrier-protein]:NADP+ oxidoreductase (EC 1.1.1.100, 2.3.1.85, 2.3.1.86), encoded by amih:CO731_04262 or cwo:Cwoe_2839 or pseq:AD006_17960 or snr:SNOUR_32090 or aja:AJAP_05520 or gez:FE251_14575 or actw:F7P10_39295 or bbe:BBR47_22080 or jli:EXU32_13100 or rup:DTQ70_24785 or phb:HYN04_06020 or actw:F7P10_03035 or cag:Cagg_2985 or nod:FOH10_15660 or cwo:Cwoe_4387 or leb:G7066_02255 or ndk:I601_0570 or halo:BWR19_05590 or sti:Sthe_3439 or slau:SLA_4094 or actw:F7P10_12890 or noo:FE634_04740 or bos:BSY19_907 or hah:Halar_2155 or halm:FCF25_12140 or sls:SLINC_7166 or hyh:D3Y59_07045 or rer:RER_51740 or bsd:BLASA_2571 or sma:SAVERM_7259 or dwd:DSCW_59070 or sbh:SBI_02687 or dwd:DSCW_59060 or sro:Sros_5938.
- Acetyl-ACP + Malonyl-acyl-carrierprotein- <-> CO2 + Acetoacetyl-ACP + ACP in the cytosol. Acetoacetyl-[Acyl-Carrier Protein] Synthase (EC 2.3.1.179, 2.3.1.180, 2.3.1.41), encoded by actw:F7P10_07140 or ria:C7V51_07090 or salf:SMD44_07468.
- (R)-3-Hydroxybutanoyl-[acyl-carrier protein] + NADP <-> Acetoacetyl-ACP + NADPH in the cytosol. (3R)-3-Hydroxybutanoyl-[acyl-carrier protein]:NADP+ oxidoreductase (EC 1.1.1.100, 2.3.1.85, 2.3.1.86), encoded by amih:CO731_04262 or cwo:Cwoe_2839 or pseq:AD006_17960 or snr:SNOUR_32090 or aja:AJAP_05520 or gez:FE251_14575 or actw:F7P10_39295 or bbe:BBR47_22080 or jli:EXU32_13100 or rup:DTQ70_24785 or phb:HYN04_06020 or actw:F7P10_03035 or cag:Cagg_2985 or nod:FOH10_15660 or cwo:Cwoe_4387 or leb:G7066_02255 or ndk:I601_0570 or halo:BWR19_05590 or sti:Sthe_3439 or slau:SLA_4094 or actw:F7P10_12890 or noo:FE634_04740 or bos:BSY19_907 or hah:Halar_2155 or halm:FCF25_12140 or sls:SLINC_7166 or hyh:D3Y59_07045 or rer:RER_51740 or bsd:BLASA_2571 or sma:SAVERM_7259 or dwd:DSCW_59070 or sbh:SBI_02687 or dwd:DSCW_59060 or sro:Sros_5938.
- Decanoyl-ACP + Malonyl-acyl-carrierprotein- <-> CO2 + 3-oxododecanoyl-acp + ACP in the cytosol. 3-oxo-dodecanoyl-[acyl-carrier protein] synthase (EC 2.3.1.179, 2.3.1.180, 2.3.1.41), encoded by actw:F7P10_07140 or ria:C7V51_07090 or salf:SMD44_07468.
- D-3-Hydroxydodecanoyl-[acp] + NADP <-> 3-oxododecanoyl-acp + NADPH in the cytosol. 3-Oxo-Dodecanoyl-[Acyl-Carrier Protein] Reductase (EC 1.1.1.100, 2.3.1.85, 2.3.1.86), encoded by amih:CO731_04262 or cwo:Cwoe_2839 or pseq:AD006_17960 or snr:SNOUR_32090 or aja:AJAP_05520 or gez:FE251_14575 or actw:F7P10_39295 or bbe:BBR47_22080 or jli:EXU32_13100 or rup:DTQ70_24785 or phb:HYN04_06020 or actw:F7P10_03035 or cag:Cagg_2985 or nod:FOH10_15660 or cwo:Cwoe_4387 or leb:G7066_02255 or ndk:I601_0570 or halo:BWR19_05590 or sti:Sthe_3439 or slau:SLA_4094 or actw:F7P10_12890 or noo:FE634_04740 or bos:BSY19_907 or hah:Halar_2155 or halm:FCF25_12140 or sls:SLINC_7166 or hyh:D3Y59_07045 or rer:RER_51740 or bsd:BLASA_2571 or sma:SAVERM_7259 or dwd:DSCW_59070 or sbh:SBI_02687 or dwd:DSCW_59060 or sro:Sros_5938.
- hexadecanoyl-acp + H+ + Malonyl-acyl-carrierprotein- <-> 3-Oxostearoyl-[acp] + CO2 + ACP in the cytosol. 3-Oxoacyl-[Acyl-Carrier-Protein] Synthase Homolog (EC 2.3.1.-, 2.3.1.179, 2.3.1.41), encoded by actw:F7P10_07140 or ria:C7V51_07090 or salf:SMD44_07468.
- ATP + Acetyl-CoA + H2CO3 -> ADP + Phosphate + H+ + Malonyl-CoA in the cytosol. ACCOACr (EC 6.4.1.2), encoded by actw:F7P10_12400 or fal:FRAAL3198 or rpm:RSPPHO_02317 or actw:F7P10_37920 or actw:F7P10_32080.
- NAD + Myristoyl-ACP <-> (2E)-Tetradecenoyl-[acp] + NADH + 2 H+ in the cytosol. C-acyltransferase(decarboxylating, oxoacyl- and enoyl-reducing) (EC 1.3.1.9, 2.3.1.86), encoded by kphy:AOZ06_30315 or aab:A4R43_12615.
- NADP + Myristoyl-ACP <-> NADPH + 2 H+ + (2E)-Tetradecenoyl-[acp] in the cytosol. C-acyltransferase(decarboxylating, oxoacyl- and enoyl-reducing and (EC 1.3.1.10, 2.3.1.85), encoded by aab:A4R43_12615.
- NAD + Butyryl-ACP <-> But-2-enoyl-[acyl-carrier protein] + NADH + 2 H+ in the cytosol. 2enoyl-acp reductase (c4:0) (EC 1.3.1.9, 2.3.1.86), encoded by kphy:AOZ06_30315 or aab:A4R43_12615.
- NADPH + 2 H+ + But-2-enoyl-[acyl-carrier protein] <-> NADP + Butyryl-ACP in the cytosol. Enoyl-[Acyl-Carrier-Protein] Reductase (Nadph) (N-C4:0) (EC 1.3.1.10), encoded by aab:A4R43_12615.
- NAD + Dodecanoyl-ACP <-> (2E)-Dodecenoyl-[acp] + NADH + 2 H+ in the cytosol. Trans Dodec-2-Enoyl-[Acp] Reductase (EC 1.3.1.9, 2.3.1.86), encoded by kphy:AOZ06_30315 or aab:A4R43_12615.
- NADPH + 2 H+ + (2E)-Dodecenoyl-[acp] <-> NADP + Dodecanoyl-ACP in the cytosol. Enoyl-[Acyl-Carrier-Protein] Reductase (Nadph) (N-C12:0) (EC 1.3.1.10, 1.3.1.39, 2.3.1.85), encoded by aab:A4R43_12615.
- NAD + hexadecanoyl-acp <-> (2E)-Hexadecenoyl-[acp] + NADH + H+ in the cytosol. 2enoyl-acp reductase (c16:0) (EC 1.3.1.9, 2.3.1.86), encoded by kphy:AOZ06_30315 or aab:A4R43_12615.
- NADPH + H+ + (2E)-Hexadecenoyl-[acp] <-> NADP + hexadecanoyl-acp in the cytosol. Hexadecanoyl-[Acyl-Carrier Protein:Malonyl-Coa (EC 1.3.1.10, 2.3.1.85), encoded by aab:A4R43_12615.
- NAD + Octanoyl-ACP <-> (2E)-Octenoyl-[acp] + NADH + H+ in the cytosol. Trans Oct-2-Enoyl-[Acp] Reductase (EC 1.3.1.9, 2.3.1.86), encoded by kphy:AOZ06_30315 or aab:A4R43_12615.
- NADPH + H+ + (2E)-Octenoyl-[acp] <-> NADP + Octanoyl-ACP in the cytosol. Enoyl-[Acyl-Carrier-Protein] Reductase (Nadph) (N-C8:0) (EC 1.3.1.10, 1.3.1.39, 2.3.1.85), encoded by aab:A4R43_12615.
- NAD + Decanoyl-ACP <-> (2E)-Decenoyl-[acp] + NADH + 2 H+ in the cytosol. 2enoyl-acp reductase (c10:0) (EC 1.3.1.9, 2.3.1.86), encoded by kphy:AOZ06_30315 or aab:A4R43_12615.
- NADPH + 2 H+ + (2E)-Decenoyl-[acp] <-> NADP + Decanoyl-ACP in the cytosol. Enoyl-[Acyl-Carrier-Protein] Reductase (Nadph) (N-C10:0) (EC 1.3.1.10, 2.3.1.85), encoded by aab:A4R43_12615.
- NAD + Hexanoyl-ACP <-> (2E)-Hexenoyl-[acp] + NADH + H+ in the cytosol. Trans Hex-2-Enoyl-[Acp]-Reductase (EC 1.3.1.9, 2.3.1.86), encoded by kphy:AOZ06_30315 or aab:A4R43_12615.
- NADPH + H+ + (2E)-Hexenoyl-[acp] <-> NADP + Hexanoyl-ACP in the cytosol. Enoyl-[Acyl-Carrier-Protein] Reductase (Nadph) (N-C6:0) (EC 1.3.1.10, 1.3.1.39, 2.3.1.85), encoded by aab:A4R43_12615.